Acarbose and validamycin biosynthesis - Burkholderia humptydooensis 2002721687
KEGG pathway bul00525
Organism: Burkholderia humptydooensis 2002721687 (Prokaryotes > Bacteria > Betaproteobacteria > Burkholderia)
The steps and any description are KEGG's general ones. This genome's genes are matched to them by orthology.
Class: Metabolism > Biosynthesis of other secondary metabolites

Reactions:
* D-Glucose 1-phosphate => dTDP-glucose. dTTP + D-Glucose 1-phosphate <=> Diphosphate + dTDP-glucose (R02328, EC 2.7.7.24). Catalysed by glucose-1-phosphate thymidylyltransferase: rfbA (BW21_1011).
* dTDP-glucose => dTDP-4-oxo-6-deoxy-D-glucose. dTDP-glucose <=> dTDP-4-oxo-6-deoxy-D-glucose + H2O (R06513, EC 4.2.1.46). Catalysed by dTDP-glucose 4,6-dehydratase: rfbB (BW21_1010).
